BiGGr 562_22307: Transport, Outer Membrane Porin (part 1 of 2)
Organism: Escherichia coli (genome 562.22307)
275 reactions and 8 genes.

- meso-2,6-diaminopimelic acid dizwitterion [extracellular space] ⇌ meso-2,6-diaminopimelic acid dizwitterion [periplasm]. meso-2,6-Diaminoheptanedioate transport via diffusion (extracellular to periplasm), encoded by KLFKNNHE_02463 or KLFKNNHE_00486 or KLFKNNHE_01023 or KLFKNNHE_00290.
- trans-3-coumarate [extracellular space] ⇌ trans-3-coumarate [periplasm]. 3-hydroxycinnamic acid transport via diffusion (extracellular to periplasm), encoded by KLFKNNHE_02463 or KLFKNNHE_00486 or KLFKNNHE_01023 or KLFKNNHE_00290.
- 3-(3-hydroxyphenyl)propanoate [extracellular space] ⇌ 3-(3-hydroxyphenyl)propanoate [periplasm]. 3-(3-hydroxyphenyl)propionate transport via diffusion (extracellular to periplasm), encoded by KLFKNNHE_00486 or KLFKNNHE_01023 or KLFKNNHE_00290 or KLFKNNHE_02463.
- acetate [extracellular space] ⇌ acetate [periplasm]. Acetate transport via diffusion (extracellular to periplasm), encoded by KLFKNNHE_02463 or KLFKNNHE_00486 or KLFKNNHE_01023 or KLFKNNHE_00290.
- acetaldehyde [extracellular space] ⇌ acetaldehyde [periplasm]. acetaldehyde transport via diffusion (extracellular to periplasm), encoded by KLFKNNHE_02463 or KLFKNNHE_00486 or KLFKNNHE_01023 or KLFKNNHE_00290.
- N-acetyl-D-mannosamine [extracellular space] ⇌ N-acetyl-D-mannosamine [periplasm]. N-acetyl-D-mannosamine transport via diffusion (extracellular to periplasm), encoded by KLFKNNHE_00290 or KLFKNNHE_02463 or KLFKNNHE_00486 or KLFKNNHE_01023.
- N-Acetylmuramate [extracellular space] → N-Acetylmuramate [periplasm]. N-acetylmuramate transport via diffusion (extracellular to periplasm), encoded by KLFKNNHE_02463 or KLFKNNHE_00486 or KLFKNNHE_01023 or KLFKNNHE_00290.
- L-glutamate(1-) [extracellular space] ⇌ L-glutamate(1-) [periplasm]. L-glutamate transport via diffusion (extracellular to periplasm), encoded by KLFKNNHE_02463 or KLFKNNHE_00486 or KLFKNNHE_01023 or KLFKNNHE_00290.
- glycine [extracellular space] ⇌ glycine [periplasm]. Glycine transport via diffusion (extracellular to periplasm), encoded by KLFKNNHE_02463 or KLFKNNHE_00486 or KLFKNNHE_01023 or KLFKNNHE_00290.
- D-glyceraldehyde [extracellular space] ⇌ D-glyceraldehyde [periplasm]. Glyceraldehyde transport via diffusion (extracellular to periplasm), encoded by KLFKNNHE_02463 or KLFKNNHE_00486 or KLFKNNHE_01023 or KLFKNNHE_00290.
- glycine betaine [extracellular space] ⇌ glycine betaine [periplasm]. Glycine betaine transport via diffusion (extracellular to periplasm), encoded by KLFKNNHE_02463 or KLFKNNHE_00486 or KLFKNNHE_01023 or KLFKNNHE_00290.
- glycerol [extracellular space] ⇌ glycerol [periplasm]. glycerol transport via diffusion (extracellular to periplasm), encoded by KLFKNNHE_02463 or KLFKNNHE_00486 or KLFKNNHE_01023 or KLFKNNHE_00290.
- sn-glycerol 3-phosphate(2-) [extracellular space] ⇌ sn-glycerol 3-phosphate(2-) [periplasm]. Glycerol-3-phosphate transport via diffusion (extracellular to periplasm), encoded by KLFKNNHE_02463 or KLFKNNHE_00486 or KLFKNNHE_01023 or KLFKNNHE_00290.
- glycolate [extracellular space] ⇌ glycolate [periplasm]. glycolate transport via diffusion (extracellular to periplasm), encoded by KLFKNNHE_02463 or KLFKNNHE_00486 or KLFKNNHE_01023 or KLFKNNHE_00290.
- GTP(4-) [extracellular space] ⇌ GTP(4-) [periplasm]. GTP transport via diffusion (extracellular to periplasm), encoded by KLFKNNHE_01023 or KLFKNNHE_00290 or KLFKNNHE_02463 or KLFKNNHE_00486.
- hydron [extracellular space] ⇌ hydron [periplasm]. proton transport via diffusion (extracellular to periplasm), encoded by KLFKNNHE_02463 or KLFKNNHE_00486 or KLFKNNHE_01023 or KLFKNNHE_00290.
- dihydrogen [extracellular space] ⇌ dihydrogen [periplasm]. hydrogen transport via diffusion (extracellular to periplasm), encoded by KLFKNNHE_02463 or KLFKNNHE_00486 or KLFKNNHE_01023 or KLFKNNHE_00290.
- H2O [extracellular space] ⇌ H2O [periplasm]. H2O transport via diffusion (extracellular to periplasm), encoded by KLFKNNHE_03380 or KLFKNNHE_00929 or KLFKNNHE_00514 or KLFKNNHE_00290 or KLFKNNHE_02463 or KLFKNNHE_01023 or KLFKNNHE_00486.
- cadaverine(2+) [extracellular space] ⇌ cadaverine(2+) [periplasm]. 1,5-Diaminopentane transport via diffusion (extracellular to periplasm), encoded by KLFKNNHE_02463 or KLFKNNHE_00486 or KLFKNNHE_01023 or KLFKNNHE_00290.
- (S)-propane-1,2-diol [extracellular space] ⇌ (S)-propane-1,2-diol [periplasm]. (S)-Propane-1,2-diol transport via diffusion (extracellular to periplasm), encoded by KLFKNNHE_02463 or KLFKNNHE_00486 or KLFKNNHE_01023 or KLFKNNHE_00290.
- 2-dehydro-3-deoxy-D-gluconate [extracellular space] ⇌ 2-dehydro-3-deoxy-D-gluconate [periplasm]. 2-dehydro-3-deoxy-D-gluconate transport via diffusion (extracellular to periplasm), encoded by KLFKNNHE_02463 or KLFKNNHE_00486 or KLFKNNHE_01023 or KLFKNNHE_00290.
- aldehydo-D-galacturonate [extracellular space] ⇌ aldehydo-D-galacturonate [periplasm]. D-galacturonate transport via diffusion (extracellular to periplasm), encoded by KLFKNNHE_02463 or KLFKNNHE_00486 or KLFKNNHE_01023 or KLFKNNHE_00290.
- alpha-D-galactose [extracellular space] ⇌ alpha-D-galactose [periplasm]. D-galactose transport via diffusion (extracellular to periplasm), encoded by KLFKNNHE_02463 or KLFKNNHE_00486 or KLFKNNHE_01023 or KLFKNNHE_00290.
- galactarate(2-) [extracellular space] ⇌ galactarate(2-) [periplasm]. D-galactarte transport via diffusion (extracellular to periplasm), encoded by KLFKNNHE_02463 or KLFKNNHE_00486 or KLFKNNHE_01023 or KLFKNNHE_00290.
- D-galactonate [extracellular space] ⇌ D-galactonate [periplasm]. D-galactonate transport via diffusion (extracellular to periplasm), encoded by KLFKNNHE_02463 or KLFKNNHE_00486 or KLFKNNHE_01023 or KLFKNNHE_00290.
- galactitol [extracellular space] ⇌ galactitol [periplasm]. Galactitol transport via diffusion (extracellular to periplasm), encoded by KLFKNNHE_02463 or KLFKNNHE_00486 or KLFKNNHE_01023 or KLFKNNHE_00290.
- 2-ammonio-2-deoxy-D-glucopyranose [extracellular space] ⇌ 2-ammonio-2-deoxy-D-glucopyranose [periplasm]. D-glucosamine transport via diffusion (extracellular to periplasm), encoded by KLFKNNHE_02463 or KLFKNNHE_00486 or KLFKNNHE_01023 or KLFKNNHE_00290.
- 4-(trimethylammonio)butanoate [extracellular space] ⇌ 4-(trimethylammonio)butanoate [periplasm]. gamma-butyrobetaine transport via diffusion (extracellular to periplasm), encoded by KLFKNNHE_02463 or KLFKNNHE_00486 or KLFKNNHE_01023 or KLFKNNHE_00290.
- 3H-indole [extracellular space] ⇌ 3H-indole [periplasm]. Indole transport via diffusion (extracellular to periplasm), encoded by KLFKNNHE_02463 or KLFKNNHE_00486 or KLFKNNHE_01023 or KLFKNNHE_00290.
- (S)-lactate [extracellular space] ⇌ (S)-lactate [periplasm]. L-lactate transport via diffusion (extracellular to periplasm), encoded by KLFKNNHE_00486 or KLFKNNHE_01023 or KLFKNNHE_00290 or KLFKNNHE_02463.
- L-histidine zwitterion [extracellular space] ⇌ L-histidine zwitterion [periplasm]. L-histidine transport via diffusion (extracellular to periplasm), encoded by KLFKNNHE_02463 or KLFKNNHE_00486 or KLFKNNHE_01023 or KLFKNNHE_00290.
- hexanoate [extracellular space] ⇌ hexanoate [periplasm]. Hexanoate transport via diffusion (extracellular to periplasm), encoded by KLFKNNHE_02463 or KLFKNNHE_00486 or KLFKNNHE_01023 or KLFKNNHE_00290.
- hypoxanthine [extracellular space] ⇌ hypoxanthine [periplasm]. Hypoxanthine transport via diffusion (extracellular to periplasm), encoded by KLFKNNHE_00290 or KLFKNNHE_02463 or KLFKNNHE_00486 or KLFKNNHE_01023.
- L-idonate [extracellular space] ⇌ L-idonate [periplasm]. L-idonate transport via diffusion (extracellular to periplasm), encoded by KLFKNNHE_02463 or KLFKNNHE_00486 or KLFKNNHE_01023 or KLFKNNHE_00290.
- L-isoleucine zwitterion [extracellular space] ⇌ L-isoleucine zwitterion [periplasm]. L-isoleucine transport via diffusion (extracellular to periplasm), encoded by KLFKNNHE_02463 or KLFKNNHE_00486 or KLFKNNHE_01023 or KLFKNNHE_00290.
- myo-inositol [extracellular space] ⇌ myo-inositol [periplasm]. inositol transport via diffusion (extracellular to periplasm), encoded by KLFKNNHE_02463 or KLFKNNHE_00486 or KLFKNNHE_01023 or KLFKNNHE_00290.
- potassium(1+) [extracellular space] ⇌ potassium(1+) [periplasm]. potassium transport via diffusion (extracellular to periplasm), encoded by KLFKNNHE_02463 or KLFKNNHE_00486 or KLFKNNHE_01023 or KLFKNNHE_00290.
- D-glucarate(2-) [extracellular space] ⇌ D-glucarate(2-) [periplasm]. D-glucarate transport via diffusion (extracellular to periplasm), encoded by KLFKNNHE_02463 or KLFKNNHE_00486 or KLFKNNHE_01023 or KLFKNNHE_00290.
- D-gluconate [extracellular space] ⇌ D-gluconate [periplasm]. D-gluconate transport via diffusion (extracellular to periplasm), encoded by KLFKNNHE_02463 or KLFKNNHE_00486 or KLFKNNHE_01023 or KLFKNNHE_00290.
- D-glucopyranuronate [extracellular space] ⇌ D-glucopyranuronate [periplasm]. D-glucuronat transport via diffusion (extracellular to periplasm), encoded by KLFKNNHE_02463 or KLFKNNHE_00486 or KLFKNNHE_01023 or KLFKNNHE_00290.
- L-glutamine [extracellular space] ⇌ L-glutamine [periplasm]. L-glutamine transport via diffusion (extracellular to periplasm), encoded by KLFKNNHE_00486 or KLFKNNHE_01023 or KLFKNNHE_00290 or KLFKNNHE_02463.
- dioxygen [extracellular space] ⇌ dioxygen [periplasm]. oxygen transport via diffusion (extracellular to periplasm), encoded by KLFKNNHE_02463 or KLFKNNHE_00486 or KLFKNNHE_01023 or KLFKNNHE_00290.
- octanoate [extracellular space] ⇌ octanoate [periplasm]. Octanoate transport via diffusion (extracellular to periplasm), encoded by KLFKNNHE_02463 or KLFKNNHE_00486 or KLFKNNHE_01023 or KLFKNNHE_00290.
- (R)-lactate [extracellular space] ⇌ (R)-lactate [periplasm]. D-lactate transport via diffusion (extracellular to periplasm), encoded by KLFKNNHE_02463 or KLFKNNHE_00486 or KLFKNNHE_01023 or KLFKNNHE_00290.
- L-ornithinium(1+) [extracellular space] ⇌ L-ornithinium(1+) [periplasm]. ornithine transport via diffusion (extracellular to periplasm), encoded by KLFKNNHE_02463 or KLFKNNHE_00486 or KLFKNNHE_01023 or KLFKNNHE_00290.
- fructosyllysine(1+) [extracellular space] ⇌ fructosyllysine(1+) [periplasm]. fructoselysine transporter via diffusion (extracellular), encoded by KLFKNNHE_02463 or KLFKNNHE_00486 or KLFKNNHE_01023 or KLFKNNHE_00290.
- L-aspartate(1-) [extracellular space] ⇌ L-aspartate(1-) [periplasm]. L-aspartate transport via diffusion (extracellular to periplasm), encoded by KLFKNNHE_02463 or KLFKNNHE_00486 or KLFKNNHE_01023 or KLFKNNHE_00290.
- L-phenylalanine zwitterion [extracellular space] ⇌ L-phenylalanine zwitterion [periplasm]. L-phenylalanine transport via diffusion (extracellular to periplasm), encoded by KLFKNNHE_02463 or KLFKNNHE_00486 or KLFKNNHE_01023 or KLFKNNHE_00290.
- phosphate [extracellular space] ⇌ phosphate [periplasm]. phosphate transport via diffusion (extracellular to periplasm), encoded by KLFKNNHE_02463 or KLFKNNHE_00486 or KLFKNNHE_01023 or KLFKNNHE_00290.
- L-rhamnopyranose [extracellular space] ⇌ L-rhamnopyranose [periplasm]. L-rhamnose transport via diffusion (extracellular to periplasm), encoded by KLFKNNHE_02463 or KLFKNNHE_00290 or KLFKNNHE_00486 or KLFKNNHE_01023.
- lactose [extracellular space] ⇌ lactose [periplasm]. Lactose transport via diffusion (extracellular to periplasm), encoded by KLFKNNHE_02463 or KLFKNNHE_00486 or KLFKNNHE_01023 or KLFKNNHE_00290.
- L-leucine zwitterion [extracellular space] ⇌ L-leucine zwitterion [periplasm]. L-leucine transport via diffusion (extracellular to periplasm), encoded by KLFKNNHE_02463 or KLFKNNHE_00486 or KLFKNNHE_01023 or KLFKNNHE_00290.
- L-lysinium(1+) [extracellular space] ⇌ L-lysinium(1+) [periplasm]. L-lysine transport via diffusion (extracellular to periplasm), encoded by KLFKNNHE_02463 or KLFKNNHE_00486 or KLFKNNHE_01023 or KLFKNNHE_00290.
- L-lyxopyranose [extracellular space] ⇌ L-lyxopyranose [periplasm]. L-Lyxose transport via diffusion (extracellular to periplasm), encoded by KLFKNNHE_02463 or KLFKNNHE_00486 or KLFKNNHE_01023 or KLFKNNHE_00290.
- D-mannopyranose [extracellular space] ⇌ D-mannopyranose [periplasm]. D-mannose transport via diffusion (extracellular to periplasm), encoded by KLFKNNHE_02463 or KLFKNNHE_00486 or KLFKNNHE_01023 or KLFKNNHE_00290.
- alpha-D-mannose 6-phosphate(2-) [extracellular space] ⇌ alpha-D-mannose 6-phosphate(2-) [periplasm]. Mannose 6-phosphate transport via diffusion (extracellular to periplasm), encoded by KLFKNNHE_00290 or KLFKNNHE_02463 or KLFKNNHE_00486 or KLFKNNHE_01023.
- melibiose [extracellular space] ⇌ melibiose [periplasm]. melibiose transport via diffusion (extracellular to periplasm), encoded by KLFKNNHE_02463 or KLFKNNHE_00486 or KLFKNNHE_01023 or KLFKNNHE_00290.
- dimethyl sulfoxide [extracellular space] ⇌ dimethyl sulfoxide [periplasm]. Dimethyl sulfoxide transport via diffusion (extracellular to periplasm), encoded by KLFKNNHE_02463 or KLFKNNHE_00486 or KLFKNNHE_01023 or KLFKNNHE_00290.
- beta-D-fructofuranose [extracellular space] ⇌ beta-D-fructofuranose [periplasm]. D-fructose transport via diffusion (extracellular to periplasm), encoded by KLFKNNHE_02463 or KLFKNNHE_00486 or KLFKNNHE_01023 or KLFKNNHE_00290.
- alpha-L-fucose [extracellular space] ⇌ alpha-L-fucose [periplasm]. L-fucose transport via diffusion (extracellular to periplasm), encoded by KLFKNNHE_02463 or KLFKNNHE_00486 or KLFKNNHE_01023 or KLFKNNHE_00290.
- fumarate(2-) [extracellular space] ⇌ fumarate(2-) [periplasm]. Fumarate transport via diffusion (extracellular to periplasm), encoded by KLFKNNHE_02463 or KLFKNNHE_00486 or KLFKNNHE_01023 or KLFKNNHE_00290.
- iron(2+) [extracellular space] ⇌ iron(2+) [periplasm]. iron (II) transport via diffusion (extracellular to periplasm), encoded by KLFKNNHE_01023 or KLFKNNHE_00290 or KLFKNNHE_02463 or KLFKNNHE_00486.
- NMN(-) [extracellular space] ⇌ NMN(-) [periplasm]. NMN transport via diffusion (extracellular to periplasm), encoded by KLFKNNHE_02463 or KLFKNNHE_00486 or KLFKNNHE_01023 or KLFKNNHE_00290.
- nitrite [extracellular space] ⇌ nitrite [periplasm]. nitrite transport via diffusion (extracellular to periplasm), encoded by KLFKNNHE_02463 or KLFKNNHE_00486 or KLFKNNHE_01023 or KLFKNNHE_00290.
- 2',3'-cyclic AMP(1-) [extracellular space] ⇌ 2',3'-cyclic AMP(1-) [periplasm]. 23cAMP transport via diffusion (extracellular to periplasm), encoded by KLFKNNHE_02463 or KLFKNNHE_00486 or KLFKNNHE_01023 or KLFKNNHE_00290.
- 2',3'-cyclic CMP(1-) [extracellular space] ⇌ 2',3'-cyclic CMP(1-) [periplasm]. 23cCMP transport via diffusion (extracellular to periplasm), encoded by KLFKNNHE_02463 or KLFKNNHE_00486 or KLFKNNHE_01023 or KLFKNNHE_00290.
- 2',3'-cyclic UMP(1-) [extracellular space] ⇌ 2',3'-cyclic UMP(1-) [periplasm]. 23cUMP transport via diffusion (extracellular to periplasm), encoded by KLFKNNHE_02463 or KLFKNNHE_00486 or KLFKNNHE_01023 or KLFKNNHE_00290.
- 2',3'-cyclic GMP(1-) [extracellular space] ⇌ 2',3'-cyclic GMP(1-) [periplasm]. 23cGMP transport via diffusion (extracellular to periplasm), encoded by KLFKNNHE_02463 or KLFKNNHE_00486 or KLFKNNHE_01023 or KLFKNNHE_00290.
- 3'-AMP(2-) [extracellular space] ⇌ 3'-AMP(2-) [periplasm]. 3AMP transport via diffusion (extracellular to periplasm), encoded by KLFKNNHE_02463 or KLFKNNHE_00486 or KLFKNNHE_01023 or KLFKNNHE_00290.
- 3'-CMP(2-) [extracellular space] ⇌ 3'-CMP(2-) [periplasm]. 3CMP transport via diffusion (extracellular to periplasm), encoded by KLFKNNHE_02463 or KLFKNNHE_00486 or KLFKNNHE_01023 or KLFKNNHE_00290.
- GDP(3-) [extracellular space] ⇌ GDP(3-) [periplasm]. GDP transport via diffusion (extracellular to periplasm), encoded by KLFKNNHE_00486 or KLFKNNHE_01023 or KLFKNNHE_00290 or KLFKNNHE_02463.
- trimethylammonium [extracellular space] ⇌ trimethylammonium [periplasm]. Trimethylamine transport via diffusion (extracellular to periplasm), encoded by KLFKNNHE_02463 or KLFKNNHE_00486 or KLFKNNHE_01023 or KLFKNNHE_00290.
- trimethylamine N-oxide [extracellular space] ⇌ trimethylamine N-oxide [periplasm]. Trimethylamine N-oxide transport via diffusion (extracellular to periplasm), encoded by KLFKNNHE_02463 or KLFKNNHE_00486 or KLFKNNHE_01023 or KLFKNNHE_00290.
- alpha,alpha-trehalose [extracellular space] ⇌ alpha,alpha-trehalose [periplasm]. trehalose transport via diffusion (extracellular to periplasm), encoded by KLFKNNHE_02463 or KLFKNNHE_00486 or KLFKNNHE_01023 or KLFKNNHE_00290.
- L-tryptophan zwitterion [extracellular space] ⇌ L-tryptophan zwitterion [periplasm]. L-tryptophan transport via diffusion (extracellular to periplasm), encoded by KLFKNNHE_02463 or KLFKNNHE_00486 or KLFKNNHE_01023 or KLFKNNHE_00290.
- (R)-pantothenate [extracellular space] ⇌ (R)-pantothenate [periplasm]. Pantothenate transport via diffusion (extracellular to periplasm), encoded by KLFKNNHE_02463 or KLFKNNHE_00486 or KLFKNNHE_01023 or KLFKNNHE_00290.
- Thiosulfate [extracellular space] ⇌ Thiosulfate [periplasm]. Thiosulfate transport via diffusion (extracellular to periplasm), encoded by KLFKNNHE_02463 or KLFKNNHE_00486 or KLFKNNHE_01023 or KLFKNNHE_00290.
- L-tyrosine [extracellular space] ⇌ L-tyrosine [periplasm]. L-tyrosine transport via diffusion (extracellular to periplasm), encoded by KLFKNNHE_02463 or KLFKNNHE_00486 or KLFKNNHE_01023 or KLFKNNHE_00290.
- uracil [extracellular space] ⇌ uracil [periplasm]. uracil transport via diffusion (extracellular to periplasm), encoded by KLFKNNHE_02463 or KLFKNNHE_00486 or KLFKNNHE_01023 or KLFKNNHE_00290.
- carbamimidic acid [extracellular space] ⇌ carbamimidic acid [periplasm]. Urea transport via diffusion (extracellular to periplasm), encoded by KLFKNNHE_02463 or KLFKNNHE_00486 or KLFKNNHE_01023 or KLFKNNHE_00290.
- ethanesulfonate [extracellular space] ⇌ ethanesulfonate [periplasm]. ethanesulfonate transport via diffusion (extracellular to periplasm), encoded by KLFKNNHE_02463 or KLFKNNHE_00486 or KLFKNNHE_01023 or KLFKNNHE_00290.
- butane-1-sulfonate [extracellular space] ⇌ butane-1-sulfonate [periplasm]. butanesulfonate transport via diffusion (extracellular to periplasm), encoded by KLFKNNHE_02463 or KLFKNNHE_00486 or KLFKNNHE_01023 or KLFKNNHE_00290.
- (R)-lipoic acid [extracellular space] ⇌ (R)-lipoic acid [periplasm]. lipoate transport via diffusion (extracellular to periplasm), encoded by KLFKNNHE_01023 or KLFKNNHE_00290 or KLFKNNHE_00486 or KLFKNNHE_02463.
- L-valine zwitterion [extracellular space] ⇌ L-valine zwitterion [periplasm]. L-valine transport via diffusion (extracellular to periplasm), encoded by KLFKNNHE_02463 or KLFKNNHE_00486 or KLFKNNHE_01023 or KLFKNNHE_00290.
- 7H-xanthine [extracellular space] ⇌ 7H-xanthine [periplasm]. xanthine transport via diffusion (extracellular to periplasm), encoded by KLFKNNHE_02463 or KLFKNNHE_00486 or KLFKNNHE_01023 or KLFKNNHE_00290.
- D-xylopyranose [extracellular space] ⇌ D-xylopyranose [periplasm]. D-xylose transport via diffusion (extracellular to periplasm), encoded by KLFKNNHE_02463 or KLFKNNHE_00486 or KLFKNNHE_01023 or KLFKNNHE_00290.
- 3-phenylpropionate [extracellular space] ⇌ 3-phenylpropionate [periplasm]. 3-phenylpropionate transport via diffusion (extracellular to periplasm), encoded by KLFKNNHE_02463 or KLFKNNHE_00486 or KLFKNNHE_01023 or KLFKNNHE_00290.
- gamma-aminobutyric acid [extracellular space] ⇌ gamma-aminobutyric acid [periplasm]. 4-aminobutyrate transport via diffusion (extracellular to periplasm), encoded by KLFKNNHE_02463 or KLFKNNHE_00486 or KLFKNNHE_01023 or KLFKNNHE_00290.
- hydrogenphosphite [extracellular space] ⇌ hydrogenphosphite [periplasm]. Phosphonate transport via diffusion (extracellular to periplasm), encoded by KLFKNNHE_02463 or KLFKNNHE_00486 or KLFKNNHE_01023 or KLFKNNHE_00290.
- beta-D-galactose [extracellular space] ⇌ beta-D-galactose [periplasm]. beta D-galactose transport via diffusion (extracellular to periplasm), encoded by KLFKNNHE_00290 or KLFKNNHE_02463 or KLFKNNHE_00486 or KLFKNNHE_01023.
- 1,4-butanediammonium [extracellular space] ⇌ 1,4-butanediammonium [periplasm]. putrescine transport via diffusion (extracellular to periplasm), encoded by KLFKNNHE_02463 or KLFKNNHE_00486 or KLFKNNHE_01023 or KLFKNNHE_00290.
- pyruvate [extracellular space] ⇌ pyruvate [periplasm]. pyruvate transport via diffusion (extracellular to periplasm), encoded by KLFKNNHE_02463 or KLFKNNHE_00486 or KLFKNNHE_01023 or KLFKNNHE_00290.
- sulfonatoacetate [extracellular space] ⇌ sulfonatoacetate [periplasm]. sulfoaceate transport via diffusion (extracellular to periplasm), encoded by KLFKNNHE_01023 or KLFKNNHE_00290 or KLFKNNHE_02463 or KLFKNNHE_00486.
- D-serine [extracellular space] ⇌ D-serine [periplasm]. D-serine transport via diffusion (extracellular to periplasm), encoded by KLFKNNHE_02463 or KLFKNNHE_00486 or KLFKNNHE_01023 or KLFKNNHE_00290.
- L-serine [extracellular space] ⇌ L-serine [periplasm]. L-serine transport via diffusion (extracellular to periplasm), encoded by KLFKNNHE_02463 or KLFKNNHE_00486 or KLFKNNHE_01023 or KLFKNNHE_00290.
- nitric oxide [extracellular space] ⇌ nitric oxide [periplasm]. nitric oxide transport via diffusion (extracellular to periplasm), encoded by KLFKNNHE_02463 or KLFKNNHE_00486 or KLFKNNHE_01023 or KLFKNNHE_00290.
- dinitrogen oxide [extracellular space] ⇌ dinitrogen oxide [periplasm]. nitrious oxide transport via diffusion (extracellular to periplasm), encoded by KLFKNNHE_02463 or KLFKNNHE_00486 or KLFKNNHE_01023 or KLFKNNHE_00290.
- 2-phenylethanaminium [extracellular space] ⇌ 2-phenylethanaminium [periplasm]. phenethylamine transport via diffusion (extracellular to periplasm), encoded by KLFKNNHE_02463 or KLFKNNHE_00486 or KLFKNNHE_01023 or KLFKNNHE_00290.
- phenylacetaldehyde [extracellular space] ⇌ phenylacetaldehyde [periplasm]. phenethylacetaldehyde transport via diffusion (extracellular to periplasm), encoded by KLFKNNHE_02463 or KLFKNNHE_00486 or KLFKNNHE_01023 or KLFKNNHE_00290.
- N-acetyl-alpha-D-galactosamine 1-phosphate(2-) [extracellular space] ⇌ N-acetyl-alpha-D-galactosamine 1-phosphate(2-) [periplasm]. N-acetyl-D-galactosamine 1-phosphate transport via diffusion (extracellular to periplasm), encoded by KLFKNNHE_02463 or KLFKNNHE_00486 or KLFKNNHE_01023 or KLFKNNHE_00290.
- N-acetyl-alpha-D-galactosamine [extracellular space] ⇌ N-acetyl-alpha-D-galactosamine [periplasm]. N-acetyl-D-galactosamine transport via diffusion (extracellular to periplasm), encoded by KLFKNNHE_02463 or KLFKNNHE_00486 or KLFKNNHE_01023 or KLFKNNHE_00290.
- 1-phosphonato-alpha-D-glucuronate(3-) [extracellular space] ⇌ 1-phosphonato-alpha-D-glucuronate(3-) [periplasm]. D-glucuronate 1-phosphate transport via diffusion (extracellular to periplasm), encoded by KLFKNNHE_02463 or KLFKNNHE_00486 or KLFKNNHE_01023 or KLFKNNHE_00290.
- UDP-alpha-D-glucuronate(3-) [extracellular space] ⇌ UDP-alpha-D-glucuronate(3-) [periplasm]. UDP-D-glucuronate transport via diffusion (extracellular to periplasm), encoded by KLFKNNHE_02463 or KLFKNNHE_00486 or KLFKNNHE_01023 or KLFKNNHE_00290.
- isethionate [extracellular space] ⇌ isethionate [periplasm]. isethionate transport via diffusion (extracellular to periplasm), encoded by KLFKNNHE_02463 or KLFKNNHE_00486 or KLFKNNHE_01023 or KLFKNNHE_00290.
- UDP-alpha-D-glucose(2-) [extracellular space] ⇌ UDP-alpha-D-glucose(2-) [periplasm]. UDPglucose transport via diffusion (extracellular to periplasm), encoded by KLFKNNHE_02463 or KLFKNNHE_00486 or KLFKNNHE_01023 or KLFKNNHE_00290.
- UDP-alpha-D-galactose(2-) [extracellular space] ⇌ UDP-alpha-D-galactose(2-) [periplasm]. UDPgalactose transport via diffusion (extracellular to periplasm), encoded by KLFKNNHE_00486 or KLFKNNHE_01023 or KLFKNNHE_00290 or KLFKNNHE_02463.
- N-acetyl-alpha-D-glucosamine 1-phosphate(2-) [extracellular space] ⇌ N-acetyl-alpha-D-glucosamine 1-phosphate(2-) [periplasm]. N-acetyl-D-glucosamine 1-phosphate transport via diffusion (extracellular to periplasm), encoded by KLFKNNHE_02463 or KLFKNNHE_00486 or KLFKNNHE_01023 or KLFKNNHE_00290.
- UDP-N-acetyl-alpha-D-glucosamine(2-) [extracellular space] ⇌ UDP-N-acetyl-alpha-D-glucosamine(2-) [periplasm]. UDP-N-acetyl-D-glucosamine transport via diffusion (extracellular to periplasm), encoded by KLFKNNHE_02463 or KLFKNNHE_00486 or KLFKNNHE_01023 or KLFKNNHE_00290.
- UDP-N-acetyl-alpha-D-galactosamine(2-) [extracellular space] ⇌ UDP-N-acetyl-alpha-D-galactosamine(2-) [periplasm]. UDP-N-acetyl-D-galactosamine transport via diffusion (extracellular to periplasm), encoded by KLFKNNHE_02463 or KLFKNNHE_00486 or KLFKNNHE_01023 or KLFKNNHE_00290.
- hydrogen cyanide [extracellular space] ⇌ hydrogen cyanide [periplasm]. Cyanide transport via diffusion (extracellular to periplasm), encoded by KLFKNNHE_02463 or KLFKNNHE_00486 or KLFKNNHE_01023 or KLFKNNHE_00290.
- sulfite [extracellular space] ⇌ sulfite [periplasm]. sulfite transport via diffusion (extracellular to periplasm), encoded by KLFKNNHE_02463 or KLFKNNHE_00486 or KLFKNNHE_01023 or KLFKNNHE_00290.
- thiocyanate [extracellular space] ⇌ thiocyanate [periplasm]. Thiocyanate transport via diffusion (extracellular to periplasm), encoded by KLFKNNHE_02463 or KLFKNNHE_00486 or KLFKNNHE_01023 or KLFKNNHE_00290.
- L-methionine (S)-S-oxide [extracellular space] ⇌ L-methionine (S)-S-oxide [periplasm]. L-methionine S-oxide diffusion (extracellular), encoded by KLFKNNHE_02463 or KLFKNNHE_00486 or KLFKNNHE_01023 or KLFKNNHE_00290.
- L-methionine (R)-S-oxide [extracellular space] ⇌ L-methionine (R)-S-oxide [periplasm]. L-methionine R-oxide diffusion (extracellular), encoded by KLFKNNHE_02463 or KLFKNNHE_00486 or KLFKNNHE_01023 or KLFKNNHE_00290.
- 3'-UMP(2-) [extracellular space] ⇌ 3'-UMP(2-) [periplasm]. 3UMP transport via diffusion (extracellular to periplasm), encoded by KLFKNNHE_02463 or KLFKNNHE_00486 or KLFKNNHE_01023 or KLFKNNHE_00290.
- methanesulfonate [extracellular space] ⇌ methanesulfonate [periplasm]. methanesulfonate transport via diffusion (extracellular to periplasm), encoded by KLFKNNHE_02463 or KLFKNNHE_00486 or KLFKNNHE_01023 or KLFKNNHE_00290.
- guanosine 3'-monophosphate(2-) [extracellular space] ⇌ guanosine 3'-monophosphate(2-) [periplasm]. 3GMP transport via diffusion (extracellular to periplasm), encoded by KLFKNNHE_02463 or KLFKNNHE_00486 or KLFKNNHE_01023 or KLFKNNHE_00290.
- sulfate [extracellular space] ⇌ sulfate [periplasm]. sulfate transport via diffusion (extracellular to periplasm), encoded by KLFKNNHE_02463 or KLFKNNHE_00486 or KLFKNNHE_01023 or KLFKNNHE_00290.
- dopaminium(1+) [extracellular space] ⇌ dopaminium(1+) [periplasm]. dopamine transport via diffusion (extracellular to periplasm), encoded by KLFKNNHE_02463 or KLFKNNHE_00486 or KLFKNNHE_01023 or KLFKNNHE_00290.
- (4-hydroxyphenyl)acetaldehyde [extracellular space] ⇌ (4-hydroxyphenyl)acetaldehyde [periplasm]. 4-hydroxyphenylacetaldehyde transport via diffusion (extracellular to periplasm), encoded by KLFKNNHE_02463 or KLFKNNHE_00486 or KLFKNNHE_01023 or KLFKNNHE_00290.
- spermidine(3+) [extracellular space] ⇌ spermidine(3+) [periplasm]. spermidine transport via diffusion (extracellular to periplasm), encoded by KLFKNNHE_00290 or KLFKNNHE_02463 or KLFKNNHE_00486 or KLFKNNHE_01023.
- ethanolaminium(1+) [extracellular space] ⇌ ethanolaminium(1+) [periplasm]. ethanolamine transport via diffusion (extracellular), encoded by KLFKNNHE_02463 or KLFKNNHE_00486 or KLFKNNHE_01023 or KLFKNNHE_00290.
- sn-glycero-3-phosphoserine(1-) [extracellular space] ⇌ sn-glycero-3-phosphoserine(1-) [periplasm]. glycerophosphserine transport via diffusion (extracellular to periplasm), encoded by KLFKNNHE_02463 or KLFKNNHE_00486 or KLFKNNHE_01023 or KLFKNNHE_00290.
- succinate(2-) [extracellular space] ⇌ succinate(2-) [periplasm]. succinate transport via diffusion (extracellular to periplasm), encoded by KLFKNNHE_02463 or KLFKNNHE_00486 or KLFKNNHE_01023 or KLFKNNHE_00290.
- sucrose [extracellular space] ⇌ sucrose [periplasm]. sucrose transport transport via diffusion (extracellular to periplasm), encoded by KLFKNNHE_02463 or KLFKNNHE_00486 or KLFKNNHE_01023 or KLFKNNHE_00290.
- glycerol 2-phosphate(2-) [extracellular space] ⇌ glycerol 2-phosphate(2-) [periplasm]. Glycerol-2-phosphate transport via diffusion (extracellular to periplasm), encoded by KLFKNNHE_02463 or KLFKNNHE_00486 or KLFKNNHE_01023 or KLFKNNHE_00290.
- O-phosphonato-L-serine(2-) [extracellular space] ⇌ O-phosphonato-L-serine(2-) [periplasm]. phospho-L-serine transport via diffusion (extracellular to periplasm), encoded by KLFKNNHE_02463 or KLFKNNHE_00486 or KLFKNNHE_01023 or KLFKNNHE_00290.
- L-tartrate(2-) [extracellular space] ⇌ L-tartrate(2-) [periplasm]. Tartrate transport via diffusion (extracellular to periplasm), encoded by KLFKNNHE_02463 or KLFKNNHE_00486 or KLFKNNHE_01023 or KLFKNNHE_00290.
- D-ribofuranose 5-phosphate(2-) [extracellular space] ⇌ D-ribofuranose 5-phosphate(2-) [periplasm]. Ribose 5-phosphate transport via diffusion (extracellular to periplasm), encoded by KLFKNNHE_02463 or KLFKNNHE_00486 or KLFKNNHE_01023 or KLFKNNHE_00290.
- O-phosphonato-L-threonine(2-) [extracellular space] ⇌ O-phosphonato-L-threonine(2-) [periplasm]. phospho-L-threonine transport via diffusion (extracellular to periplasm), encoded by KLFKNNHE_02463 or KLFKNNHE_00486 or KLFKNNHE_01023 or KLFKNNHE_00290.
- O(4)-phosphonatotyrosine(2-) [extracellular space] ⇌ O(4)-phosphonatotyrosine(2-) [periplasm]. phopho-L-tyrosine transport via diffusion (extracellular to periplasm), encoded by KLFKNNHE_02463 or KLFKNNHE_00486 or KLFKNNHE_01023 or KLFKNNHE_00290.
- taurine [extracellular space] ⇌ taurine [periplasm]. taurine transport via diffusion (extracellular to periplasm), encoded by KLFKNNHE_02463 or KLFKNNHE_00486 or KLFKNNHE_01023 or KLFKNNHE_00290.
- L-threonine zwitterion [extracellular space] ⇌ L-threonine zwitterion [periplasm]. L-threonine transport via diffusion (extracellular to periplasm), encoded by KLFKNNHE_02463 or KLFKNNHE_00486 or KLFKNNHE_01023 or KLFKNNHE_00290.
- thymidine [extracellular space] ⇌ thymidine [periplasm]. thymidine transport via diffusion (extracellular to periplasm), encoded by KLFKNNHE_02463 or KLFKNNHE_00486 or KLFKNNHE_01023 or KLFKNNHE_00290.
- citrate(3-) [extracellular space] ⇌ citrate(3-) [periplasm]. citrate transport via diffusion (extracellular to periplasm), encoded by KLFKNNHE_02463 or KLFKNNHE_00486 or KLFKNNHE_01023 or KLFKNNHE_00290.
- N-acetyl-D-glucosamine [extracellular space] ⇌ N-acetyl-D-glucosamine [periplasm]. N-Acetyl-D-glucosamine transport via diffusion (extracellular to periplasm), encoded by KLFKNNHE_02463 or KLFKNNHE_00486 or KLFKNNHE_01023 or KLFKNNHE_00290.
- D-Methionine [extracellular space] ⇌ D-Methionine [periplasm]. D-methionine transport via diffusion (extracellular to periplasm), encoded by KLFKNNHE_02463 or KLFKNNHE_00486 or KLFKNNHE_01023 or KLFKNNHE_00290.